One subsystem of iIA409_La_W_Cu_mxalafor_bd_faeii_unbd (mkulyashov/20ZR_CS_GSM_model_mSystems), a genome-scale metabolic model of an organism or community that the file does not name: 5 reactions and 8 genes.
The model file names no subsystems; reactions are grouped by the subsystem or pathway that their identifiers have in BiGG, VMH, KEGG or MetaCyc, so a group may be only a fragment of its pathway.

1. ribose 5-phosphate phosphatase
   H2O + D-ribose 5-phosphate → phosphate + D-ribose  (cytosol)

2. hydroxypyruvate reductase (nadh), EC 1.1.1.26, 1.1.1.29, 1.1.1.81
   H+ + NADH + hydroxypyruvate → NAD+ + D-glycerate  (cytosol)
   Genes: MEALZ_1676 and MEALZ_1677 and MEALZ_1678

3. arabinose-5-phosphate isomerase, EC 5.3.1.13
   D-ribulose 5-phosphate → D-arabinose 5-phosphate  (cytosol)
   Genes: MEALZ_0644

4. phosphoglucomutase, EC 5.4.2.2, 5.4.2.5, 5.4.2.8
   alpha-D-glucose 6-phosphate → alpha-D-glucose 1-phosphate  (cytosol)
   Genes: MEALZ_1221 or MEALZ_0132

5. udp-glucose 4-epimerase, EC 5.1.3.2
   UDP-D-glucose → UDP-alpha-D-galactose  (cytosol)
   Genes: MEALZ_0064 or MEALZ_2758

Subsystem: Alternate Carbon Metabolism